# Nitrogen metabolism - Hydrogenophaga sp. YM1
KEGG pathway hyy00910
Organism: Hydrogenophaga sp. YM1 (Prokaryotes > Bacteria > Betaproteobacteria > Hydrogenophaga)
The steps and any description are KEGG's general ones. This genome's genes are matched to them by orthology.
Class: Metabolism > Energy metabolism

[Assimilatory nitrate reduction, nitrate => ammonia (module M00531, complete in this genome)]
(1) Nitrate <=> Nitrite. Nitrite + Acceptor + H2O <=> Nitrate + Reduced acceptor (R00798, EC 1.7.99.-). Catalysed by nitrate reductase / nitrite oxidoreductase, alpha subunit: JNX00_06550; nitrate reductase / nitrite oxidoreductase, beta subunit: narH (JNX00_06560); assimilatory nitrate reductase catalytic subunit: JNX00_15245; nitrate reductase gamma subunit: narI (JNX00_06570).
(2) Nitrite => Ammonia. Ammonia + 3 NAD+ + 2 H2O <=> Nitrite + 3 NADH + 3 H+ (R00787, EC 1.7.1.4). Catalysed by nitrite reductase [NAD(P)H] small subunit: nirD (JNX00_15240); nitrite reductase [NAD(P)H] large subunit: JNX00_15235. Alternatively: Ammonia + 3 NADP+ + 2 H2O <=> Nitrite + 3 NADPH + 3 H+ (R00789, EC 1.7.1.4). Catalysed by nitrite reductase [NAD(P)H] small subunit: nirD; nitrite reductase [NAD(P)H] large subunit: JNX00_15235.

[Further reactions]
* Nitric oxide => Nitrous oxide. 2 Nitric oxide + 2 Ferrocytochrome c + 2 H+ <=> Nitrous oxide + 2 Ferricytochrome c + H2O (R00294, EC 1.7.2.5). Catalysed by nitric oxide reductase subunit B: JNX00_18910.
* Nitrate => Nitrite. Nitrate + Hydroquinone <=> Nitrite + Quinone + H2O (R09497, EC 1.7.5.1). Catalysed by nitrate reductase / nitrite oxidoreductase, alpha subunit: JNX00_06550; nitrate reductase / nitrite oxidoreductase, beta subunit: narH; nitrate reductase gamma subunit: narI.
* Ammonia => L-Glutamine. ATP + L-Glutamate + Ammonia <=> ADP + Orthophosphate + L-Glutamine (R00253, EC 6.3.1.2). Catalysed by glutamine synthetase: JNX00_00695, JNX00_00735, glnA (JNX00_08315), JNX00_14660, JNX00_14920, JNX00_19550.
* L-Glutamate <=> Ammonia. L-Glutamate + NAD+ + H2O <=> 2-Oxoglutarate + Ammonia + NADH + H+ (R00243, EC 1.4.1.3). Catalysed by glutamate dehydrogenase (NAD(P)+): JNX00_15080.
* L-Glutamate <=> Ammonia. L-Glutamate + NADP+ + H2O <=> 2-Oxoglutarate + Ammonia + NADPH + H+ (R00248, EC 1.4.1.13, 1.4.1.3, 1.4.1.4). Catalysed by glutamate dehydrogenase (NAD(P)+): JNX00_15080; glutamate dehydrogenase (NADP+): gdhA (JNX00_02545); glutamate synthase (NADPH) large chain: JNX00_04825; glutamate synthase (NADPH) small chain: JNX00_04830.
* L-Glutamine => L-Glutamate. 2 L-Glutamate + NADP+ <=> L-Glutamine + 2-Oxoglutarate + NADPH + H+ (R00114, EC 1.4.1.13). Catalysed by glutamate synthase (NADPH) large chain: JNX00_04825; glutamate synthase (NADPH) small chain: JNX00_04830.
* CO2 => HCO3-. HCO3- + H+ <=> CO2 + H2O (R10092, EC 4.2.1.1). Catalysed by carbonic anhydrase: can (JNX00_02805).
* HCO3- + Cyanate => Carbamate. Cyanate + H+ + HCO3- <=> CO2 + Carbamate (R03546, EC 4.2.1.104). Catalysed by cyanate lyase: cynS (JNX00_00985).
* 2-Nitropropane => Nitrite. Ethylnitronate + Oxygen + Reduced FMN <=> Acetaldehyde + Nitrite + FMN + H2O (R00025, EC 1.13.12.16). Catalysed by nitronate monooxygenase: JNX00_01530, JNX00_07185.

[Other genes on the map]
* JNX00_06540: NarK/NasA family nitrate transporter [K02575]
* JNX00_06545: NarK family nitrate/nitrite MFS transporter [K02575]
* JNX00_00970: ABC transporter substrate-binding protein [K15576]
* JNX00_15220: ABC transporter substrate-binding protein [K15576]
* ntrB (JNX00_00975): (GenBank) nitrate ABC transporter permease [K15577]
* ntrB (JNX00_15225): (GenBank) nitrate ABC transporter permease [K15577]
* JNX00_00980: ABC transporter ATP-binding protein [K15578; EC 7.3.2.4]
* JNX00_15230: ABC transporter ATP-binding protein [K15578; EC 7.3.2.4]

[Modules complete in this genome]
* Assimilatory nitrate reduction, nitrate => ammonia (M00531)
